AGORA2 Clostridium sp Marseille P299: Starch and sucrose metabolism
Organism: Clostridium sp Marseille P299
13 reactions and 13 genes.

1. 1,4-beta-D-Glucan glucohydrolase (BGLA), EC 3.2.1.21
   cellobiose + H2O → 2 D-glucose  (cytosol)
   Genes: BN4220_RS11600 or BN4220_RS15440 or BN4220_RS00775 or BN4220_RS14835 or BN4220_RS12890

2. cellobiose phosphorylase (CEPA), EC 2.4.1.20
   cellobiose + phosphate ⇌ D-Glucose 1-phosphate + D-glucose  (cytosol)
   Genes: BN4220_RS08035

3. Maltodextrin phosphorylase (maltopentaose) (MLTP1), EC 2.4.1.1
   maltopentaose + phosphate ⇌ D-Glucose 1-phosphate + Maltotetraose  (cytosol)
   Genes: BN4220_RS03965 or BN4220_RS03125

4. Maltodextrin phosphorylase (maltohexaose) (MLTP2), EC 2.4.1.1
   Maltohexaose + phosphate ⇌ D-Glucose 1-phosphate + maltopentaose  (cytosol)
   Genes: BN4220_RS03965 or BN4220_RS03125

5. Amylomaltase (maltopentaose) (AMALT3), EC 2.4.1.25
   Maltose + maltopentaose → D-glucose + Maltohexaose  (cytosol)
   Genes: BN4220_RS06610 or BN4220_RS15400

6. Maltose phosphorylase (MLTP4), EC 2.4.1.8
   Maltose + phosphate ⇌ beta D-Glucose 1-phosphate + D-glucose  (cytosol)
   Genes: BN4220_RS03965 or BN4220_RS03125

7. Amylomaltase (maltohexaose) (AMALT4), EC 2.4.1.25
   Maltose + Maltohexaose → D-glucose + maltoheptaose  (cytosol)
   Genes: BN4220_RS06610 or BN4220_RS15400

8. Amylomaltase (maltotetraose) (AMALT2), EC 2.4.1.25
   Maltose + Maltotetraose → D-glucose + maltopentaose  (cytosol)
   Genes: BN4220_RS15400 or BN4220_RS06610

9. maltodextrin phosphorylase (MLTP5)
   Maltotetraose + phosphate → D-Glucose 1-phosphate + maltotriose  (cytosol)
   Genes: BN4220_RS03125 or BN4220_RS03965

10. Amylomaltase (maltotriose) (AMALT1), EC 2.4.1.25
   Maltose + maltotriose → D-glucose + Maltotetraose  (cytosol)
   Genes: BN4220_RS15400 or BN4220_RS06610

11. glycogen synthase (ADPGlc) (GLCS1), EC 2.4.1.21
   ADP alpha-D-glucoside(2-) → ADP + Glycogen + H+  (cytosol)
   Genes: BN4220_RS14490

12. glycogen phosphorylase (GLCP)
   Glycogen + phosphate → D-Glucose 1-phosphate  (cytosol)
   Genes: BN4220_RS03125 or BN4220_RS03965

13. maltose O-acetyltransferase (MALTATr), EC 2.3.1.79
   Acetyl-CoA + Maltose ⇌ Acetyl-maltose + CoA  (cytosol)
   Genes: BN4220_RS11750 or BN4220_RS07125